NT5024 (franciscozorrilla/melanie_screen_GEMs): Citric Acid Cycle
Organism: an organism or community that the file does not name
13 reactions and 18 genes.
The model file names no subsystems; reactions are grouped by the subsystem or pathway that their identifiers have in BiGG, VMH, KEGG or MetaCyc, so a group may be only a fragment of its pathway.

1. FRD, EC 1.3.5.1
   FADH2 + Fumarate -> FAD + Succinate  (cytosol)
   Genes: NZ_CP089331_1_234

2. Fumarate reductase
   Fumarate + Menaquinol 8 -> Menaquinone 8 + Succinate  (cytosol)
   Genes: NZ_CP089331_1_233 or NZ_CP089331_1_234 or NZ_CP089331_1_2406

3. Fumarate reductase, EC 1.3.99.1
   2-Demethylmenaquinol 8 + Fumarate -> 2-Demethylmenaquinone 8 + Succinate  (cytosol)
   Genes: NZ_CP089331_1_234 or NZ_CP089331_1_2406

4. Fumarase, EC 4.2.1.2
   Fumarate + H2O <-> L-Malate  (cytosol)
   Genes: NZ_CP089331_1_1069 and NZ_CP089331_1_1070

5. Malate dehydrogenase, EC 1.1.1.37
   L-Malate + NAD+ <-> H+ + NADH + Oxaloacetate  (cytosol)
   Genes: NZ_CP089331_1_1066 or NZ_CP089331_1_1877 or NZ_CP089331_1_785

6. Citrate synthase, EC 2.3.3.3
   Acetyl-CoA + H2O + Oxaloacetate -> Citrate + CoA + H+  (cytosol)
   Genes: NZ_CP089331_1_77

7. Aconitase, EC 4.2.1.3
   Citrate <-> Isocitrate  (cytosol)
   Genes: NZ_CP089331_1_713

8. Aconitase (half-reaction B, Isocitrate hydro-lyase), EC 4.2.1.3
   Cis-Aconitate + H2O <-> Isocitrate  (cytosol)
   Genes: NZ_CP089331_1_713

9. Isocitrate dehydrogenase (NADP), EC 1.1.1.42
   Isocitrate + NADP+ <-> 2-Oxoglutarate + CO2 + NADPH  (cytosol)
   Genes: NZ_CP089331_1_1390

10. 2-Oxogluterate dehydrogenase, EC 2.3.1.61
   2-Oxoglutarate + CoA + NAD+ -> CO2 + NADH + Succinyl-CoA  (cytosol)
   Genes: NZ_CP089331_1_184 or NZ_CP089331_1_604

11. 2 oxoglutarate decarboxylase, EC 4.1.1.71
   2-Oxoglutarate + H+ -> CO2 + Succinic semialdehyde  (cytosol)
   Genes: NZ_CP089331_1_2742

12. Aconitase (half-reaction A, Citrate hydro-lyase), EC 4.2.1.3
   Citrate <-> Cis-Aconitate + H2O  (cytosol)
   Genes: NZ_CP089331_1_713

13. Succinate dehydrogenase, EC 1.3.5.1
   FADH2 + Fumarate -> FAD + Succinate  (cytosol)
   Genes: NZ_CP089331_1_2187 or NZ_CP089331_1_2406 or NZ_CP089331_1_2664 or NZ_CP089331_1_435 or NZ_CP089331_1_485

Genes: NZ_CP089331_1_713, NZ_CP089331_1_184, NZ_CP089331_1_604, NZ_CP089331_1_77, NZ_CP089331_1_234, NZ_CP089331_1_233, NZ_CP089331_1_2406, NZ_CP089331_1_1069, NZ_CP089331_1_1070, NZ_CP089331_1_1390, NZ_CP089331_1_1066, NZ_CP089331_1_1877, NZ_CP089331_1_785, NZ_CP089331_1_2742, NZ_CP089331_1_2187, NZ_CP089331_1_2664, NZ_CP089331_1_435, NZ_CP089331_1_485